iCN718 strain model 470.3354: GLN transport
Organism: Acinetobacter baumannii strain 470.3354
3 reactions.

reaction | equation | compartment | EC | gene rule | PMID
L-glutamine transport via diffusion | L-Glutamine [extracellular space] -> L-Glutamine [cytosol] | several | - | - | -
L-glutamine transport via ABC system | ATP C10H12N5O13P3 [cytosol] + L-Glutamine [extracellular space] + H2O [cytosol] -> ADP C10H12N5O10P2 [cytosol] + L-Glutamine [cytosol] + H+ [cytosol] + Phosphate [cytosol] | several | 3.6.3.21 | - | -
L glutamine reversible transport via proton symport | L-Glutamine [extracellular space] + H+ [extracellular space] -> L-Glutamine [cytosol] + H+ [cytosol] | several | - | - | -